KBase model GCF_000012725.1: Fatty Acid Degradation
Organism: Nitrobacter winogradskyi Nb-255
5 reactions and 7 genes.
The model file names no subsystems; reactions are grouped by the subsystem or pathway that their identifiers have in BiGG, VMH, KEGG or MetaCyc, so a group may be only a fragment of its pathway.

1. (S)-3-Hydroxybutanoyl-CoA:NAD+ oxidoreductase, EC 1.1.1.211, 1.1.1.35
   NAD + (S)-3-Hydroxybutyryl-CoA <=> NADH + H+ + Acetoacetyl-CoA  (cytosol)
   Genes: NWI_RS15575

2. Acetyl-CoA:acetyl-CoA C-acetyltransferase, EC 2.3.1.9
   2 Acetyl-CoA <=> CoA + Acetoacetyl-CoA  (cytosol)
   Genes: (NWI_RS01470 and NWI_RS15580 and NWI_RS11265) or (NWI_RS01470 and NWI_RS15580 and NWI_RS15930)

3. (S)-3-Hydroxybutanoyl-CoA 3-epimerase, EC 5.1.2.3
   (S)-3-Hydroxybutyryl-CoA <=> (R)-3-Hydroxybutanoyl-CoA  (cytosol)
   Genes: NWI_RS15575

4. (S)-3-Hydroxybutanoyl-CoA hydro-lyase, EC 4.2.1.-, 4.2.1.17, 4.2.1.55
   (S)-3-Hydroxybutyryl-CoA <=> H2O + Crotonyl-CoA  (cytosol)
   Genes: NWI_RS15575 and NWI_RS03300

5. Butanoyl-CoA:oxygen 2-oxidoreductase, EC 1.3.3.6, 1.3.8.1, 1.3.99.-
   Crotonyl-CoA + FADH2 => FAD + H+ + Butyryl-CoA  (cytosol)
   Genes: NWI_RS15710